One subsystem of Path2Models BMID000000142090, a genome-scale metabolic model of Ralstonia solanacearum (strain Po82): 5 reactions and 10 genes.
The model assigns no subsystems; reactions are grouped by the KEGG pathway of their KEGG reaction, so a group may be only a fragment of its pathway. Arrows are two-way because the pipeline did not curate directions.

1. (R)-3-Hydroxybutanoate:NAD+ oxidoreductase, EC 1.1.1.30
   (R)-3-hydroxybutanoate + NAD(+) ⇌ H(+) + NADH(2-) + acetoacetate  (intracellular)
   Genes: RSPO_c01646 or RSPO_m01368
   KEGG R01361

2. (S)-3-hydroxy-3-methylglutaryl-CoA acetoacetate-lyase (acetyl-CoA-forming), EC 4.1.3.4
   acetoacetate + acetyl-CoA(4-) ⇌ (3S)-3-hydroxy-3-methylglutaryl-CoA(5-)  (intracellular)
   Genes: RSPO_c03147
   KEGG R01360

3. Acetoacetate carboxy-lyase (acetone-forming), EC 4.1.1.4
   H(+) + acetoacetate ⇌ CO(2) + acetone  (intracellular)
   Genes: RSPO_m01367
   KEGG R01366

4. succinyl-CoA:acetoacetate CoA-transferase, EC 2.8.3.5
   acetoacetate + succinyl-CoA(5-) ⇌ acetoacetyl-CoA(4-) + succinate(2-)  (intracellular)
   Genes: RSPO_c01644 or RSPO_c01645
   KEGG R00410

5. Acetyl-CoA:acetyl-CoA C-acetyltransferase, EC 2.3.1.16, 2.3.1.9
   CoA + acetoacetyl-CoA(4-) ⇌ 2 acetyl-CoA(4-)  (intracellular)
   Genes: RSPO_c01713 or RSPO_c01719 or RSPO_c01797 or RSPO_c03130
   KEGG R00238

Subsystem: Synthesis and degradation of ketone bodies